N-glycan degradation in Escherichia coli KTE179
Subsystem of AGORA2 Escherichia coli KTE179, a genome-scale metabolic model of Escherichia coli KTE179, version 2.01. It holds 8 reactions and 9 genes.

reaction | equation | compartment | EC | gene rule | PMID
ANANBGANANT: CMP-N-acetylneuraminate:alpha-N-acetylneuraminyl-2,3-beta-D-galactoside alpha-2,8-N-acetylneuraminyltransferase | CMP-N-acetyl-beta-neuraminate(2-) + alpha-N-acetylneuraminosyl-(2->3)-beta-D-galactosyl-(1->4)-beta-D-glucosylceramide(1-) ⇌ CMP + GD3 + proton | cytosol | - | WP_000347226.1 or WKW_RS21780 | -
ANANGAANT: CMP-N-acetylneuraminate:alpha-N-acetylneuraminyl-2,3-beta-D-galactoside alpha-2,8-N-acetylneuraminyltransferase | alpha-N-Acetylneuraminyl-2,3-beta-D-galactosyl-R + CMP-N-acetyl-beta-neuraminate(2-) ⇌ alpha-N-Acetylneuraminyl-2,8-alpha-N-acetylneuraminyl-2,3-beta-D- galactosyl-R + CMP + proton | cytosol | - | WP_000347226.1 or WKW_RS21780 | -
ANH: Acylneuraminyl hydrolase | N-acetylneuraminate + GT1b ⇌ GQ1 + Water | cytosol | - | WP_000871492.1 | -
ANMNLH: Acylneuraminyl hydrolase | N-acetylneuraminate + D-galactosyl-N-acylsphingosine + proton ⇌ N-Acetylneuraminyl-Galactosylceramide + Water | cytosol | - | WP_000871492.1 | -
BGALPPH: beta-L-galactose-1-phosphate phosphohydrolase | D-galactopyranose 1-phosphate + Water ⇌ L-Galactose + hydrogenphosphate | cytosol | - | WP_001298457.1 | -
DCLMPDOH: Dolichyl-beta-D-mannosyl-phosphate dolichylphosphohydrolase | Dolichyl phosphate D-mannose, human liver homolog + 10 Water ⇌ dolichyl phosphate(2-) + 10 proton + 10 D-Mannose | cytosol | - | WP_001329855.1 | -
GAGDGGCGH: D-Galactosyl-N-acetyl-D-galactosaminyl-(N-acetylneuraminyl)-D- galactosyl-D-glucosylceramide galactohydrolase | ganglioside GM1 + Water ⇌ N-Acetyl-D-galactosaminyl-1,4-beta-N-acetylneuraminyl-2,3-alpha-D- galactosyl-1,4-beta-D-glucosylceramide + D-Galactose | cytosol | - | WP_000177872.1 or WKW_RS22280 | -
GALGGT: UDP-alpha-D-galactose:D-galactosyl-(1->4)-beta-D-glucosyl-R 3-beta-galactosyltransferase | D-Galactosyl-1,4-beta-D-glucosyl-R + UDP-D-galactose(2-) ⇌ D-Galactosyl-1,3-beta-D-galactosyl-1,4-beta-D-glucosyl-R + proton + UDP | cytosol | - | WKW_RS23075 or WP_000139678.1 | -